SRR9221893.asm1 (Gibbons-Lab/2021_microbiome_course_data): Membrane bioenergetics
Organism: an organism or community that the file does not name
4 reactions and 5 genes.
The model file names no subsystems; reactions are grouped by the subsystem or pathway that their identifiers have in BiGG, VMH, KEGG or MetaCyc, so a group may be only a fragment of its pathway.

1. FMN reductase  NADPH dependent (FMNRy)
   FMN C17H19N4O9P + H+ + NADPH -> Flavin mononucleotide reduced C17H21N4O9P + NADP+  (cytosol)
   MetaNetX MNXR99608

2. Menaquinol oxidase  71 protons (CYTB_B2)
   2 H+ [cytosol] + Menaquinol 7 [cytosol] + 0.5 O2 [cytosol] -> H2O [cytosol] + 2 H+ [extracellular space] + Menaquinone 7 [cytosol]
   Genes: k79_21_95 and k79_21_96
   MetaNetX MNXR97037

3. NADH dehydrogenase  Menaquinone 7  no proton (NADH4)
   H+ + Menaquinone 7 + NADH -> Menaquinol 7 + NAD+  (cytosol)
   Genes: k79_66_78
   Rhea 35559, 35560; MetaNetX MNXR101871

4. Nitrate reductase (NTR3B)
   2 H+ [cytosol] + Menaquinol 7 [cytosol] + Nitrate [cytosol] -> H2O [cytosol] + 2 H+ [extracellular space] + Menaquinone 7 [cytosol] + Nitrite [cytosol]
   Genes: k79_44_16 or (k79_21_86 and k79_44_16)
   MetaNetX MNXR102059